Path2Models BMID000000141830: Starch and sucrose metabolism
Organism: Rickettsia japonica (strain ATCC VR-1363 / YH)
5 reactions and 3 genes.
The model assigns no subsystems; reactions are grouped by the KEGG pathway of their KEGG reaction, so a group may be only a fragment of its pathway. Arrows are two-way because the pipeline did not curate directions.

- H2O + cellobiose <=> 2 beta-D-glucose in the intracellular. cellobiose glucohydrolase (EC 3.2.1.21), encoded by nagZ [RJP_0811].
- H2O + Cellulose <=> beta-D-glucose + Cellulose in the intracellular. 1,4-beta-D-Glucan glucohydrolase (EC 3.2.1.21), encoded by nagZ [RJP_0811].
- H2O + D-glucoside <=> a primary alcohol + alpha-D-glucose in the intracellular. D-Glucoside glucohydrolase (EC 3.2.1.21), encoded by nagZ [RJP_0811].
- H2O + UDP-D-glucose(2-) + 2 NAD(+) <=> 3 H(+) + 2 NADH(2-) + UDP-alpha-D-glucuronate(3-) in the intracellular. UDP-glucose:NAD+ 6-oxidoreductase (EC 1.1.1.22), encoded by RJP_RS06185 [RJP_0892] or MetaCyc_GJUC_892_MONOMER.
- beta-D-glucose 1-phosphate(2-) <=> beta-D-glucose 6-phosphate(2-) in the intracellular. beta-D-Glucose 1-phosphate 1,6-phosphomutase (EC 5.4.2.6), no gene assigned.

Genes: nagZ, RJP_RS06185, MetaCyc_GJUC_892_MONOMER